Phenylpropanoid biosynthesis in an organism or community that the file does not name
Subsystem of S38_minglc_871_04-11-2021 (andreas-wagner-uzh/community-assembly-2022), a genome-scale metabolic model of an organism or community that the file does not name. It holds 5 reactions.
The model file names no subsystems; reactions are grouped by the subsystem or pathway that their identifiers have in BiGG, VMH, KEGG or MetaCyc, so a group may be only a fragment of its pathway.

1. Coniferyl aldehyde:NADP+ oxidoreductase (CoA-cinnamoylating)
   NADPH + H+ + Feruloyl-CoA → NADP + CoA + Ferulaldehyde  (cytosol)

2. S-Adenosyl-L-methionine:3,4-dihydroxy-trans-cinnamate
   S-Adenosyl-L-methionine + Caffeate → S-Adenosyl-homocysteine + Ferulate  (cytosol)

3. 3,4-Dihydroxy-trans-cinnamate:CoA ligase (AMP-forming)
   ATP + CoA + Caffeate → PPi + AMP + Caffeoyl-CoA  (cytosol)

4. Caffeoyl-CoA:quinate O-(hydroxycinnamoyl)transferase
   quin + Caffeoyl-CoA ⇌ CoA + Chlorogenate  (cytosol)

5. 5-O-caffeoylshikimic acid:shikimate hydroxycinnamoyltransferase
   CoA + 5-O-Caffeoylshikimic acid → Caffeoyl-CoA + skm  (cytosol)